One subsystem of 2676753.3 (emmamglass/Gardnerella_Pangenome), a genome-scale metabolic model of Bifidobacteriaceae bacterium NR043: 3 reactions and 3 genes.
The model file names no subsystems; reactions are grouped by the subsystem or pathway that their identifiers have in BiGG, VMH, KEGG or MetaCyc, so a group may be only a fragment of its pathway.
Identifiers like gvh:HMPREF9231_0053 are KEGG genes, often of other species, which seem to stand in for this genome's matching genes.

1. Hexokinase, EC 2.7.1.1, 2.7.1.2
   ATP + D-Glucose <=> D-glucose-6-phosphate + ADP + H+  (cytosol)
   Genes: gvh:HMPREF9231_0053

2. 1D-myo-inositol-3-phosphate lyase (isomerizing), EC 5.5.1.4
   6-O-phosphonato-alpha-D-glucopyranose => Inositol 3-phosphate  (cytosol)
   Genes: gva:HMPREF0424_1276

3. Myo-Inositol-1(Or 4)-Monophosphatase, EC 3.1.3.25
   Inositol 3-phosphate + H2O => Phosphate + L-Inositol  (cytosol)
   Genes: gva:HMPREF0424_0896

Genes: gvh:HMPREF9231_0053, gva:HMPREF0424_0896, gva:HMPREF0424_1276

Subsystem: Streptomycin biosynthesis